Tetracycline biosynthesis in Wigglesworthia glossinidia endosymbiont of Glossina morsitans morsitans (Yale colony)
Subsystem of Path2Models BMID000000141651, a genome-scale metabolic model of Wigglesworthia glossinidia endosymbiont of Glossina morsitans morsitans (Yale colony). It holds 1 reaction and 4 genes.
The model assigns no subsystems; reactions are grouped by the KEGG pathway of their KEGG reaction, so a group may be only a fragment of its pathway. Arrows are two-way because the pipeline did not curate directions.

1. Acetyl-CoA:carbon-dioxide ligase (ADP-forming) (MNXR358_i), EC 6.4.1.2
   H(+) + malonyl-CoA(5-) + ADP + phosphate ⇌ acetyl-CoA(4-) + ATP + bicarbonate  (intracellular)
   Genes: WIGMOR_0138 or WIGMOR_0139 or WIGMOR_0388 or WIGMOR_0463